Non-homologous end-joining - Polaromonas sp. SP1
KEGG pathway pos03450
Organism: Polaromonas sp. SP1 (Prokaryotes > Bacteria > Betaproteobacteria > Polaromonas)
Derived from the reference map by orthology, which does not show that the pathway is active here.
Class: Genetic Information Processing > Replication and repair

[Genes]
  DT070_17830: Ku protein [K10979]
  ligD (DT070_17835): DNA ligase D [K01971; EC 6.5.1.1]
